A KEGG organism pathway
Organism: Candidatus Endomicrobiellum trichonymphae Rs-D17 (Prokaryotes > Bacteria > Elusimicrobiota > Endomicrobiellum)
Derived from the reference map by orthology, which does not show that the pathway is active here.
Only part of this genome's gene assignments is listed here.

## Genes
  secA (RSTT_340): protein translocase subunit SecA [K03070; EC 7.4.2.8]
  secD (RSTT_539): preprotein translocase subunit SecD [K03072]
  secE (RSTT_203): preprotein translocase subunit SecE [K03073]
  secF (RSTT_538): preprotein translocase subunit SecF [K03074]
  secG (RSTT_125): preprotein translocase subunit SecG [K03075]
  secY (RSTT_086): preprotein translocase subunit SecY [K03076]
  yajC (RSTT_541): preprotein translocase subunit YajC [K03210]
  yidC (RSTT_043): YidC/Oxa1 family membrane protein insertase [K03217]
  tolC (RSTT_039): outer membrane protein [K12340]

The pathway described above: Bacterial secretion system - Candidatus Endomicrobiellum trichonymphae Rs-D17
KEGG pathway eti03070
Class: Environmental Information Processing > Membrane transport

Gram-negative bacteria secrete a wide range of proteins whose functions include biogenesis of organelles, such as pilli and flagella, nutrient acquisition, virulence, and efflux of drugs and other toxins. Six distinct secretion systems have been shown to mediate protein export through the inner and outer membranes of Gram-negative bacteria. These pathways are highly conserved throughout the Gram-negative bacterial species. In Gram-positive bacteria, secreted proteins are commonly translocated across the single membrane by the Sec pathway or the two-arginine (Tat) pathway.
